B_hansenii (behzadk/ParaGEM): Glycine, serine, alanine, and threonine metabolism
Organism: an organism or community that the file does not name
3 reactions and 2 genes.
The model file names no subsystems; reactions are grouped by the subsystem or pathway that their identifiers have in BiGG, VMH, KEGG or MetaCyc, so a group may be only a fragment of its pathway.

1. HSDx, EC 1.1.1.3
   L-Homoserine + Nicotinamide adenine dinucleotide ⇌ L-Aspartate 4-semialdehyde + H+ + Nicotinamide adenine dinucleotide - reduced  (cytosol)
   Genes: EEX22103_1

2. L-allo-Threonine Aldolase, EC 4.1.2.5
   L-Allo-threonine → Acetaldehyde + Glycine  (cytosol)

3. Threonine aldolase, EC 4.1.2.5
   L-Threonine → Acetaldehyde + Glycine  (cytosol)
   Genes: EEX20333_1

Genes: EEX22103_1, EEX20333_1